Vitamin B12 metabolism in Escherichia coli KTE206
Subsystem of AGORA2 Escherichia coli KTE206, a genome-scale metabolic model of Escherichia coli KTE206, version 2.01. It holds 20 reactions and 13 genes.

1. adenosylcobinamide-phosphate synthase, EC 6.3.1.10
   adenosyl-cobyric acid + 1-Aminopropan-2-ol + ATP → Adenosyl cobinamide + ADP + H+ + phosphate  (cytosol)
   Genes: 1181752.3.1390.peg

2. Adenosyl cobinamide kinase, EC 2.7.1.156
   Adenosyl cobinamide + ATP → Adenosyl cobinamide phosphate + ADP + H+  (cytosol)
   Genes: A15M_RS12135 or (A15M_RS21705 or WP_000951858.1)

3. Adenosyl cobinamide phosphate guanyltransferase, EC 2.7.1.156
   Adenosyl cobinamide phosphate + GTP + H+ → Adenosine-GDP-cobinamide + Diphosphate  (cytosol)
   Genes: 1181752.3.2329_35.peg

4. Adenosylcobalamin 5-phosphate synthase, EC 3.1.3.73
   Adenosine-GDP-cobinamide + N1-(alpha-D-ribosyl)-5,6-dimethylbenzimidazole → Adenosylcobalamin + GMP + H+  (cytosol)
   Genes: 1181752.3.2328_37.peg

5. cob(I)alamin adenosyltransferase, EC 2.5.1.17
   ATP + Cob(I)alamin + H+ ⇌ Adenosylcobalamin + triphosphate(5-)  (cytosol)

6. Cobinamide adenyltransferase, EC 2.5.1.17
   ATP + Cobinamide + H+ ⇌ Adenosyl cobinamide + triphosphate(5-)  (cytosol)
   Genes: A15M_RS15465

7. Adenosyl cobinamide kinase (GTP), EC 2.7.1.156
   Adenosyl cobinamide + GTP → Adenosyl cobinamide phosphate + GDP + H+  (cytosol)
   Genes: A15M_RS12135 or (A15M_RS21705 or WP_000951858.1)

8. adenosylcobinamide-phosphate synthase, EC 6.3.1.10
   adenosyl-cobyric acid + D-1-Aminopropan-2-ol O-phosphate + ATP → Adenosyl cobinamide phosphate + ADP + H+ + phosphate  (cytosol)
   Genes: 1181752.3.1390.peg

9. precorrin-4 C11-methyltransferase, EC 2.1.1.133
   S-Adenosyl-L-methionine + cobalt-precorrin 4 → S-Adenosyl-L-homocysteine + cobalt-precorrin 5 + H+  (cytosol)

10. S adenosyl L methionine precorrin 1 C methyltransferase
   S-Adenosyl-L-methionine + Precorrin 1 ⇌ S-Adenosyl-L-homocysteine + dihydrosirohydrochlorin  (cytosol)
   Genes: A15M_RS05340

11. S adenosyl L methionine uroporphyrinogen III C methyltransferase
   S-Adenosyl-L-methionine + Uroporphyrinogen III ⇌ S-Adenosyl-L-homocysteine + H+ + Precorrin 1  (cytosol)
   Genes: A15M_RS05340

12. sirohydrochlorin dehydrogenase (NAD), EC 1.3.1.76, 2.1.1.107
   dihydrosirohydrochlorin + NAD+ → H+ + NADH + sirohydrochlorin  (cytosol)
   Genes: 1181752.3.3783_1_2.peg or 1181752.3.3783_1_2.peg

13. sirohydrochlorin ferrochelatase, EC 2.1.1.107, 1.3.1.76, 4.99.1.4
   Fe2+ + sirohydrochlorin → 3 H+ + Siroheme  (cytosol)
   Genes: A15M_RS05340

14. precorrin-5 C1-methyltransferase, EC 2.1.1.-
   S-Adenosyl-L-methionine + cobalt-precorrin 5 + H2O → Acetaldehyde + S-Adenosyl-L-homocysteine + cobalt-precorrin 6 + H+  (cytosol)

15. Oxygen Independent coproporphyrinogen-III oxidase, EC 1.3.99.22
   2 S-Adenosyl-L-methionine + Coproporphyrinogen III → 2 CO2 + 2 5-Deoxyadenosine + 2 L-methionine + Protoporphyrinogen IX  (cytosol)
   Genes: A15M_RS02750

16. protoporphyrinogen oxidase (anaerobic), EC 1.3.3.4
   3 Fumarate + Protoporphyrinogen IX → Protoporphyrin + 3 Succinate  (cytosol)
   Genes: A15M_RS02810

17. cob(II)yrinic acid a,c-diamide reductase, EC 1.16.8.1
   2 Cob(II)yrinate a,c diamide + NADH → 2 Cob(I)yrinate a,c diamide + H+ + NAD+  (cytosol)

18. cob(I)yrinic acid a,c-diamide adenosyltransferase, EC 2.5.1.17
   ATP + Cob(I)yrinate a,c diamide + H+ → Adenosyl cobyrinate diamide + triphosphate(5-)  (cytosol)
   Genes: 1181752.3.1605_29.peg

19. L threonine kinase, EC 2.7.1.177
   ATP + L-threonine → ADP + H+ + L-Threonine O-3-phosphate  (cytosol)

20. alpha-ribazole 5-phosphate phosphatase, EC 3.1.3.-
   N1-(5-Phospho-alpha-D-ribosyl)-5,6-dimethylbenzimidazole + H2O → phosphate + N1-(alpha-D-ribosyl)-5,6-dimethylbenzimidazole  (cytosol)
   Genes: A15M_RS18565

Genes: 1181752.3.2329_35.peg, 1181752.3.1390.peg, A15M_RS12135, A15M_RS21705, WP_000951858.1, 1181752.3.2328_37.peg, A15M_RS15465, A15M_RS02750, 1181752.3.1605_29.peg, A15M_RS05340, A15M_RS02810, A15M_RS18565, 1181752.3.3783_1_2.peg